A KEGG organism pathway
Organism: Mycolicibacter virginiensis (Prokaryotes > Bacteria > Actinomycetota > Mycolicibacter) (part 2 of 3)
Projected from a reference pathway through KEGG orthologs, so not all of it need apply to this organism.

Reaction sequence 19 (genes listed for only part of it):
4. L-Citrulline <=> N-(L-Arginino)succinate. ATP + L-Citrulline + L-Aspartate <=> AMP + Diphosphate + N-(L-Arginino)succinate (R01954, EC 6.3.4.5). Catalysed by argininosuccinate synthase: MJO54_10520.
5. N-(L-Arginino)succinate <=> L-Arginine. N-(L-Arginino)succinate <=> Fumarate + L-Arginine (R01086, EC 4.3.2.1). Catalysed by argininosuccinate lyase: argH (MJO54_10525).
6. L-Arginine <=> CO2 + Ammonia. Reaction R13308. No gene is listed for this step.

Reaction sequence 20:
1. Chorismate <=> Prephenate (R01715, EC 5.4.99.5). Catalysed by chorismate mutase: MJO54_02190, MJO54_05025.
2. Prephenate <=> Phenylpyruvate. Prephenate <=> Phenylpyruvate + H2O + CO2 (R01373, EC 4.2.1.51). Catalysed by prephenate dehydratase: pheA (MJO54_22700).
3. Phenylpyruvate <=> L-Phenylalanine. L-Phenylalanine + 2-Oxoglutarate <=> Phenylpyruvate + L-Glutamate (R00694, EC 2.6.1.9). Catalysed by histidinol-phosphate aminotransferase: MJO54_03435, MJO54_12065, hisC.

Reaction sequence 21:
1. Dimethylallyl diphosphate + Isopentenyl diphosphate <=> Geranyl diphosphate. Dimethylallyl diphosphate + Isopentenyl diphosphate <=> Diphosphate + Geranyl diphosphate (R01658, EC 2.5.1.1). Catalysed by geranylgeranyl diphosphate synthase, type I: MJO54_09705; geranylgeranyl diphosphate synthase, type II: MJO54_14310.
2. Geranyl diphosphate + Isopentenyl diphosphate <=> trans,trans-Farnesyl diphosphate. Geranyl diphosphate + Isopentenyl diphosphate <=> Diphosphate + trans,trans-Farnesyl diphosphate (R02003, EC 2.5.1.10). Catalysed by geranylgeranyl diphosphate synthase, type I: MJO54_09705; geranylgeranyl diphosphate synthase, type II: MJO54_14310.
3. trans,trans-Farnesyl diphosphate + Isopentenyl diphosphate <=> Geranylgeranyl diphosphate. trans,trans-Farnesyl diphosphate + Isopentenyl diphosphate <=> Diphosphate + Geranylgeranyl diphosphate (R02061, EC 2.5.1.29). Catalysed by geranylgeranyl diphosphate synthase, type I: MJO54_09705; geranylgeranyl diphosphate synthase, type II: MJO54_14310.

Further reactions:
* Obtusifoliol <=> 4alpha-Methyl-5alpha-ergosta-8,14,24(28)-trien-3beta-ol. Obtusifoliol + 3 [Reduced NADPH---hemoprotein reductase] + 3 Oxygen <=> 4alpha-Methyl-5alpha-ergosta-8,14,24(28)-trien-3beta-ol + Formate + 3 [Oxidized NADPH---hemoprotein reductase] + 4 H2O (R05731, EC 1.14.14.154). Catalysed by sterol 14alpha-demethylase: MJO54_20275.
* Lanosterol <=> 4,4-Dimethyl-5alpha-cholesta-8,14,24-trien-3beta-ol. Lanosterol + 3 [Reduced NADPH---hemoprotein reductase] + 3 Oxygen <=> 4,4-Dimethyl-5alpha-cholesta-8,14,24-trien-3beta-ol + Formate + 3 [Oxidized NADPH---hemoprotein reductase] + 4 H2O (R05640, EC 1.14.14.154). Catalysed by sterol 14alpha-demethylase: MJO54_20275.
* OPC8-CoA <=> trans-2-Enoyl-OPC8-CoA. OPC8-CoA + FAD <=> trans-2-Enoyl-OPC8-CoA + FADH2 (R07888, EC 1.3.3.6). Catalysed by acyl-CoA oxidase: MJO54_08750.
* 3-Oxo-OPC8-CoA <=> OPC6-CoA. OPC6-CoA + Acetyl-CoA <=> CoA + 3-Oxo-OPC8-CoA (R07891, EC 2.3.1.16). Catalysed by acetyl-CoA acyltransferase: MJO54_04080, MJO54_06370, MJO54_14545.
* OPC6-CoA <=> trans-2-Enoyl-OPC6-CoA. OPC6-CoA + FAD <=> trans-2-Enoyl-OPC6-CoA + FADH2 (R07892, EC 1.3.3.6). Catalysed by acyl-CoA oxidase: MJO54_08750.
* 3-Oxo-OPC6-CoA <=> OPC4-CoA. OPC4-CoA + Acetyl-CoA <=> CoA + 3-Oxo-OPC6-CoA (R07895, EC 2.3.1.16). Catalysed by acetyl-CoA acyltransferase: MJO54_04080, MJO54_06370, MJO54_14545.
* OPC4-CoA <=> trans-2-Enoyl-OPC4-CoA. OPC4-CoA + FAD <=> trans-2-Enoyl-OPC4-CoA + FADH2 (R07896, EC 1.3.3.6). Catalysed by acyl-CoA oxidase: MJO54_08750.
* 3-Oxo-OPC4-CoA <=> (+)-7-Isojasmonic acid CoA. (+)-7-Isojasmonic acid CoA + Acetyl-CoA <=> CoA + 3-Oxo-OPC4-CoA (R07899, EC 2.3.1.16). Catalysed by acetyl-CoA acyltransferase: MJO54_04080, MJO54_06370, MJO54_14545.
* Acetyl-CoA <=> Acetoacetyl-CoA. 2 Acetyl-CoA <=> CoA + Acetoacetyl-CoA (R00238, EC 2.3.1.16, 2.3.1.9). Catalysed by acetyl-CoA C-acetyltransferase: MJO54_01145, MJO54_04245, MJO54_05055, MJO54_05850, MJO54_07340, MJO54_10865, MJO54_11195, MJO54_19270, MJO54_20625, MJO54_20760, MJO54_20845; acetyl-CoA acyltransferase: MJO54_04080, MJO54_06370, MJO54_14545.
* trans-Anhydromevalonate 5-phosphate <=> Isopentenyl phosphate. trans-Anhydromevalonate 5-phosphate <=> Isopentenyl phosphate + CO2 (R12895, EC 4.1.1.126). Catalysed by flavin prenyltransferase: MJO54_11450.
* 5-Methylphenazine-1-carboxylate <=> Pyocyanine. 5-Methylphenazine-1-carboxylate + NADH + Oxygen <=> Pyocyanine + NAD+ + CO2 + H2O (R11346, EC 1.14.13.218). Catalysed by 5-methylphenazine-1-carboxylate 1-monooxygenase: MJO54_10270.
* 2-Phosphoglycolate <=> Glycolate. 2-Phosphoglycolate + H2O <=> Glycolate + Orthophosphate (R01334, EC 3.1.3.18). Catalysed by phosphoglycolate phosphatase: MJO54_09255.
* Glycolate + Oxygen <=> Glyoxylate + Hydrogen peroxide (R00475, EC 1.1.3.15). Catalysed by glycolate dehydrogenase FAD-linked subunit: MJO54_06920, MJO54_09050.
* Hydrogen peroxide <=> Oxygen. 2 Hydrogen peroxide <=> Oxygen + 2 H2O (R00009, EC 1.11.1.6). Catalysed by catalase: MJO54_17260, MJO54_21665.
* Glycine <=> L-Serine. 5,10-Methylenetetrahydrofolate + Glycine + H2O <=> Tetrahydrofolate + L-Serine (R00945, EC 2.1.2.1). Catalysed by glycine hydroxymethyltransferase: MJO54_05965.
* Glycine <=> Ammonia. Glycine + Tetrahydrofolate + NAD+ <=> 5,10-Methylenetetrahydrofolate + Ammonia + CO2 + NADH + H+ (R01221, EC 1.4.1.27). Catalysed by glycine cleavage system P protein (glycine dehydrogenase): gcvP (MJO54_11065); dihydrolipoyl dehydrogenase: lpdA (MJO54_02630); glycine cleavage system T protein (aminomethyltransferase): gcvT (MJO54_09510); glycine cleavage system H protein: gcvH (MJO54_11040).
* 4-Hydroxy-3-polyprenylbenzoate <=> 2-Polyprenylphenol. 2-Polyprenylphenol + CO2 <=> 4-Hydroxy-3-polyprenylbenzoate (R04985, EC 4.1.1.98). Catalysed by flavin prenyltransferase: MJO54_11450.
* 2-Methoxy-6-all-trans-polyprenyl-1,4-benzoquinol <=> 5-Methoxy-2-methyl-3-(all-trans-polyprenyl)benzene-1,4-diol. S-Adenosyl-L-methionine + 2-Methoxy-6-all-trans-polyprenyl-1,4-benzoquinol <=> S-Adenosyl-L-homocysteine + 5-Methoxy-2-methyl-3-(all-trans-polyprenyl)benzene-1,4-diol (R09737, EC 2.1.1.201). Catalysed by demethylmenaquinone methyltransferase / 2-methoxy-6-polyprenyl-1,4-benzoquinol methylase: MJO54_03240.
* D-Fructose 6-phosphate <=> D-Mannose 6-phosphate. D-Mannose 6-phosphate <=> D-Fructose 6-phosphate (R00772, EC 5.3.1.8). Catalysed by mannose-6-phosphate isomerase: manA (MJO54_17025).
* D-Mannose 6-phosphate <=> D-Mannose 1-phosphate (R01818, EC 5.4.2.8). Catalysed by phosphomannomutase: MJO54_17035, MJO54_17745.
* D-Mannose 1-phosphate <=> GDP-mannose. GTP + D-Mannose 1-phosphate <=> Diphosphate + GDP-mannose (R00885, EC 2.7.7.13). Catalysed by mannose-1-phosphate guanylyltransferase: MJO54_17075.
* Anthraniloyl-CoA <=> 2-Methylquinolin-4-ol. Anthraniloyl-CoA + 2 Malonyl-CoA <=> 2-Methylquinolin-4-ol + 3 CO2 + 3 CoA (R12049, EC 2.3.1.-). Catalysed by acyl carrier protein: MJO54_08455, acpM (MJO54_09175).
* Indoleglycerol phosphate <=> Indole. Indoleglycerol phosphate <=> Indole + D-Glyceraldehyde 3-phosphate (R02340, EC 4.2.1.20). Catalysed by tryptophan synthase alpha chain: trpA; tryptophan synthase beta chain: trpB.
* L-Methionine <=> S-Adenosyl-L-methionine. Orthophosphate + Diphosphate + S-Adenosyl-L-methionine <=> ATP + L-Methionine + H2O (R00177, EC 2.5.1.6). Catalysed by S-adenosylmethionine synthetase: metK (MJO54_12845).
* L-4-Hydroxyphenylglycine + L-Arginine + L-Serine <=> Nocardicin G. 5 ATP + 3 L-4-Hydroxyphenylglycine + L-Arginine + L-Serine + H2O <=> 5 AMP + 5 Diphosphate + Nocardicin G + L-4-Hydroxyphenylglycyl-L-arginine (R10880). Catalysed by MbtH protein: MJO54_08540.
* Fe-coproporphyrin III <=> Heme. Fe-coproporphyrin III + 2 Hydrogen peroxide <=> Heme + 2 CO2 + 4 H2O (R11522, EC 1.3.98.5). Catalysed by hydrogen peroxide-dependent heme synthase: MJO54_13880.
* L-Arogenate <=> L-Phenylalanine. L-Arogenate <=> L-Phenylalanine + H2O + CO2 (R00691, EC 4.2.1.51). Catalysed by prephenate dehydratase: pheA.
* Lanosterol <=> 4,4-Dimethyl-5alpha-cholesta-8,14,24-trien-3beta-ol. Lanosterol + 6 Reduced ferredoxin + 6 H+ + 3 Oxygen <=> 4,4-Dimethyl-5alpha-cholesta-8,14,24-trien-3beta-ol + Formate + 6 Oxidized ferredoxin + 4 H2O (R12323, EC 1.14.15.36). Catalysed by sterol 14alpha-demethylase: MJO54_20275.
* Acyl-carrier protein + Malonyl-CoA <=> Malonyl-[acyl-carrier protein]. Malonyl-CoA + Acyl-carrier protein <=> CoA + Malonyl-[acyl-carrier protein] (R01626, EC 2.3.1.39). Catalysed by [acyl-carrier-protein] S-malonyltransferase: MJO54_09180.
* Links Long-chain acyl-[acyl-carrier protein] + Malonyl-[acyl-carrier protein] and Acyl-carrier protein + Long-chain 3-oxoacyl-[acyl-carrier protein]. Long-chain acyl-[acyl-carrier protein] + Malonyl-[acyl-carrier protein] <=> Long-chain 3-oxoacyl-[acyl-carrier protein] + CO2 + Acyl-carrier protein (R13258, EC 2.3.1.293). Catalysed by meromycolic acid 3-oxoacyl-[acyl-carrier protein] synthase I: kasA (MJO54_09170), kasB (MJO54_18130).
* Links Very-long-chain acyl-[acyl-carrier protein] + Malonyl-[acyl-carrier protein] and Acyl-carrier protein + Very-long-chain 3-oxoacyl-[acyl-carrier protein]. Very-long-chain acyl-[acyl-carrier protein] + Malonyl-[acyl-carrier protein] <=> Very-long-chain 3-oxoacyl-[acyl-carrier protein] + CO2 + Acyl-carrier protein (R13262, EC 2.3.1.293). Catalysed by meromycolic acid 3-oxoacyl-[acyl-carrier protein] synthase I: kasA, kasB.
* Ultra-long-chain mono-unsaturated acyl-[acyl-carrier protein] + Malonyl-[acyl-carrier protein] <=> Ultra-long-chain mono-unsaturated 3-oxo-fatty acyl-[acyl-carrier protein]. Ultra-long-chain mono-unsaturated acyl-[acyl-carrier protein] + Malonyl-[acyl-carrier protein] <=> Ultra-long-chain mono-unsaturated 3-oxo-fatty acyl-[acyl-carrier protein] + CO2 + Acyl-carrier protein (R13266, EC 2.3.1.293). Catalysed by meromycolic acid 3-oxoacyl-[acyl-carrier protein] synthase I: kasA, kasB.
* Ultra-long-chain mono-unsaturated 3-oxo-fatty acyl-[acyl-carrier protein] <=> Ultra-long-chain mono-unsaturated (3R)-3-hydroxyacyl-[acyl-carrier protein]. Ultra-long-chain mono-unsaturated (3R)-3-hydroxyacyl-[acyl-carrier protein] + NADP+ <=> Ultra-long-chain mono-unsaturated 3-oxo-fatty acyl-[acyl-carrier protein] + NADPH + H+ (R13267, EC 1.1.1.-). Catalysed by meromycolic acid 3-oxoacyl-[acyl-carrier protein] reductase: fabG1 (MJO54_12500).
* Ultra-long-chain mono-unsaturated (3R)-3-hydroxyacyl-[acyl-carrier protein] <=> Ultra-long-chain mono-unsaturated trans-2-enoyl-[acyl-carrier protein]. Ultra-long-chain mono-unsaturated (3R)-3-hydroxyacyl-[acyl-carrier protein] <=> Ultra-long-chain mono-unsaturated trans-2-enoyl-[acyl-carrier protein] + H2O (R13268, EC 4.2.1.-). Catalysed by meromycolic acid (3R)-3-hydroxyacyl-[acyl-carrier protein] dehydratase HadA: hadA (MJO54_03680); meromycolic acid (3R)-3-hydroxyacyl-[acyl-carrier protein] dehydratase HadB: hadB (MJO54_03685).
* Ultra-long-chain mono-unsaturated trans-2-enoyl-[acyl-carrier protein] <=> Ultra-long-chain mono-unsaturated acyl-[acyl-carrier protein]. Ultra-long-chain mono-unsaturated acyl-[acyl-carrier protein] + NAD+ <=> Ultra-long-chain mono-unsaturated trans-2-enoyl-[acyl-carrier protein] + NADH + H+ (R13269, EC 1.3.1.118). Catalysed by meromycolic acid enoyl-[acyl-carrier protein] reductase: inhA (MJO54_12495).
* Ultra-long-chain di-unsaturated acyl-[acyl-carrier protein] + Malonyl-[acyl-carrier protein] <=> Ultra-long-chain di-unsaturated 3-oxo-fatty acyl-[acyl-carrier protein]. Ultra-long-chain di-unsaturated acyl-[acyl-carrier protein] + Malonyl-[acyl-carrier protein] <=> Ultra-long-chain di-unsaturated 3-oxo-fatty acyl-[acyl-carrier protein] + CO2 + Acyl-carrier protein (R13270, EC 2.3.1.294). Catalysed by meromycolic acid 3-oxoacyl-[acyl-carrier protein] synthase II: kasB, kasB (MJO54_09165).
* Ultra-long-chain di-unsaturated 3-oxo-fatty acyl-[acyl-carrier protein] <=> Ultra-long-chain di-unsaturated (3R)-3-hydroxyacyl-[acyl-carrier protein]. Ultra-long-chain di-unsaturated (3R)-3-hydroxyacyl-[acyl-carrier protein] + NADP+ <=> Ultra-long-chain di-unsaturated 3-oxo-fatty acyl-[acyl-carrier protein] + NADPH + H+ (R13271, EC 1.1.1.-). Catalysed by meromycolic acid 3-oxoacyl-[acyl-carrier protein] reductase: fabG1.
* Ultra-long-chain di-unsaturated (3R)-3-hydroxyacyl-[acyl-carrier protein] <=> Ultra-long-chain di-unsaturated trans-2-enoyl-[acyl-carrier protein]. Ultra-long-chain di-unsaturated (3R)-3-hydroxyacyl-[acyl-carrier protein] <=> Ultra-long-chain di-unsaturated trans-2-enoyl-[acyl-carrier protein] + H2O (R13272, EC 4.2.1.-). Catalysed by meromycolic acid (3R)-3-hydroxyacyl-[acyl-carrier protein] dehydratase HadB: hadB; meromycolic acid (3R)-3-hydroxyacyl-[acyl-carrier protein] dehydratase HadC: hadC (MJO54_03690); meromycolic acid (3R)-3-hydroxyacyl-[acyl-carrier protein] dehydratase HadD: MJO54_02890.
* Ultra-long-chain di-unsaturated trans-2-enoyl-[acyl-carrier protein] <=> Ultra-long-chain di-unsaturated acyl-[acyl-carrier protein]. Ultra-long-chain di-unsaturated acyl-[acyl-carrier protein] + NAD+ <=> Ultra-long-chain di-unsaturated trans-2-enoyl-[acyl-carrier protein] + NADH + H+ (R13273, EC 1.3.1.118). Catalysed by meromycolic acid enoyl-[acyl-carrier protein] reductase: inhA.
* Acetyl-CoA <=> Malonyl-CoA. ATP + Acetyl-CoA + HCO3- <=> ADP + Orthophosphate + Malonyl-CoA (R00742, EC 6.4.1.2). Catalysed by acetyl-CoA carboxylase biotin carboxyl carrier protein: MJO54_16725; acetyl-CoA/propionyl-CoA/long-chain acyl-CoA carboxylase, biotin carboxylase, biotin carboxyl carrier protein: MJO54_17230; acetyl-CoA/propionyl-CoA carboxylase carboxyl transferase subunit: MJO54_09160.
* Acetaldehyde <=> Acetate. Acetaldehyde + NAD+ + H2O <=> Acetate + NADH + H+ (R00710, EC 1.2.1.3). Catalysed by aldehyde dehydrogenase (NAD+): MJO54_01000, MJO54_15770, MJO54_19150, MJO54_19595, MJO54_19820, MJO54_20255, MJO54_22975.
* Acetate <=> Acetyl-CoA. ATP + Acetate + CoA <=> AMP + Diphosphate + Acetyl-CoA (R00235, EC 6.2.1.1). Catalysed by acetyl-CoA synthetase: acs (MJO54_21465).
* Propanoyl-CoA + Acetyl-CoA <=> 2-Methylacetoacetyl-CoA. Propanoyl-CoA + Acetyl-CoA <=> CoA + 2-Methylacetoacetyl-CoA (R00927, EC 2.3.1.16). Catalysed by acetyl-CoA acyltransferase: MJO54_04080, MJO54_06370, MJO54_14545.
* Acetaldehyde <=> Acetate. Acetaldehyde + NADP+ + H2O <=> Acetate + NADPH + H+ (R00711, EC 1.2.1.-). Catalysed by aldehyde dehydrogenase: MJO54_02610.
* Malonyl-CoA <=> Dodecanoyl-[acyl-carrier protein]. Malonyl-CoA + Acetyl-CoA <=> Dodecanoyl-[acyl-carrier protein] (R11671). Catalysed by 3-oxoacyl-[acyl-carrier protein] reductase: MJO54_01140, MJO54_04065, fabG (MJO54_10860), MJO54_19255, MJO54_20235, MJO54_20855, MJO54_23135; [acyl-carrier-protein] S-malonyltransferase: MJO54_09180.
* Pyruvate <=> Phosphoenolpyruvate. ATP + Pyruvate <=> ADP + Phosphoenolpyruvate (R00200, EC 2.7.1.40). Catalysed by pyruvate kinase: pyk (MJO54_11980).
* Pyruvate <=> Acetyl-CoA. Pyruvate + CoA + NAD+ <=> Acetyl-CoA + CO2 + NADH + H+ (R00209, EC 1.2.1.104). Catalysed by pyruvate dehydrogenase E1 component: aceE (MJO54_09190); dihydrolipoyl dehydrogenase: lpdA; pyruvate dehydrogenase E2 component (dihydrolipoyllysine-residue acetyltransferase): sucB (MJO54_09485).
* Pyruvate <=> Acetyl-CoA. 2 Reduced ferredoxin + Acetyl-CoA + CO2 + 2 H+ <=> 2 Oxidized ferredoxin + Pyruvate + CoA (R01196, EC 1.2.7.11). Catalysed by 2-oxoglutarate/2-oxoacid ferredoxin oxidoreductase subunit alpha: MJO54_07990; 2-oxoglutarate/2-oxoacid ferredoxin oxidoreductase subunit beta: MJO54_07995.
* Oxaloacetate <=> Phosphoenolpyruvate. GTP + Oxaloacetate <=> GDP + Phosphoenolpyruvate + CO2 (R00431, EC 4.1.1.32). Catalysed by phosphoenolpyruvate carboxykinase (GTP): MJO54_00910.
* Oxaloacetate <=> Phosphoenolpyruvate. ITP + Oxaloacetate <=> IDP + Phosphoenolpyruvate + CO2 (R00726, EC 4.1.1.32). Catalysed by phosphoenolpyruvate carboxykinase (GTP): MJO54_00910.
* 4-Coumarate <=> 4-Hydroxystyrene. 4-Coumarate <=> 4-Hydroxystyrene + CO2 (R02952, EC 4.1.1.102). Catalysed by flavin prenyltransferase: MJO54_11450.
* Dopamine <=> 3,4-Dihydroxyphenylacetaldehyde. Dopamine + H2O + Oxygen <=> 3,4-Dihydroxyphenylacetaldehyde + Ammonia + Hydrogen peroxide (R04300, EC 1.4.3.4). Catalysed by monoamine oxidase: MJO54_04785.
* L-Tyrosine <=> 3-(4-Hydroxyphenyl)pyruvate. L-Tyrosine + 2-Oxoglutarate <=> 3-(4-Hydroxyphenyl)pyruvate + L-Glutamate (R00734, EC 2.6.1.9). Catalysed by histidinol-phosphate aminotransferase: MJO54_03435, MJO54_12065, hisC.
* Isopentenyl diphosphate + Geranyl diphosphate <=> 2-cis,6-trans-Farnesyl diphosphate. Geranyl diphosphate + Isopentenyl diphosphate <=> 2-cis,6-trans-Farnesyl diphosphate + Diphosphate (R08528, EC 2.5.1.68). Catalysed by short-chain Z-isoprenyl diphosphate synthase: MJO54_05930.
* 2-cis,6-trans-Farnesyl diphosphate <=> trans,octacis-Decaprenyl diphosphate. 2-cis,6-trans-Farnesyl diphosphate + 7 Isopentenyl diphosphate <=> trans,octacis-Decaprenyl diphosphate + 7 Diphosphate (R09244, EC 2.5.1.86). Catalysed by trans,polycis-decaprenyl diphosphate synthase: MJO54_08670.
* Dimethylallyl diphosphate <=> tRNA containing 6-isopentenyladenosine. Dimethylallyl diphosphate + tRNA adenine <=> Diphosphate + tRNA containing 6-isopentenyladenosine (R01122, EC 2.5.1.75). Catalysed by tRNA dimethylallyltransferase: miaA (MJO54_14125).
* Dimethylallyl diphosphate <=> 1-Hydroxy-2-methyl-2-butenyl 4-diphosphate. Dimethylallyl diphosphate + 2 Oxidized ferredoxin + H2O <=> 1-Hydroxy-2-methyl-2-butenyl 4-diphosphate + 2 Reduced ferredoxin + 2 H+ (R08210, EC 1.17.7.4). Catalysed by 4-hydroxy-3-methylbut-2-en-1-yl diphosphate reductase: MJO54_06080.
* Menaquinone <=> Menaquinol. Menaquinone + H+ + NADH <=> Menaquinol + NAD+ (R02964, EC 1.6.5.2). Catalysed by NAD(P)H dehydrogenase (quinone): wrbA (MJO54_01085).
* Phenazine-1-carboxylate <=> 1-Hydroxyphenazine. Phenazine-1-carboxylate + NADH + Oxygen + H+ <=> 1-Hydroxyphenazine + NAD+ + CO2 + H2O (R11578, EC 1.14.13.218). Catalysed by 5-methylphenazine-1-carboxylate 1-monooxygenase: MJO54_10270.
* Isochorismate <=> Salicylate. Isochorismate <=> Salicylate + Pyruvate (R06602, EC 4.2.99.21). Catalysed by salicylate synthetase: MJO54_08420.
* Phylloquinol <=> Phylloquinone. Phylloquinone + NADH + H+ <=> Phylloquinol + NAD+ (R03816, EC 1.6.5.2). Catalysed by NAD(P)H dehydrogenase (quinone): wrbA.
* Diacetyl <=> (S)-Acetoin. Diacetyl + NADH + H+ <=> (S)-Acetoin + NAD+ (R09078, EC 1.1.1.304). Catalysed by meso-butanediol dehydrogenase / (S,S)-butanediol dehydrogenase / diacetyl reductase: MJO54_04865.
* L-Valine <=> 3-Methyl-2-oxobutanoic acid. L-Valine + Pyruvate <=> 3-Methyl-2-oxobutanoic acid + L-Alanine (R01215, EC 2.6.1.66). Catalysed by alanine-synthesizing transaminase: MJO54_01680.
* 2-Oxoglutarate <=> Succinyl-CoA. 2 Reduced ferredoxin + Succinyl-CoA + CO2 + 2 H+ <=> 2 Oxidized ferredoxin + 2-Oxoglutarate + CoA (R01197, EC 1.2.7.11, 1.2.7.3). Catalysed by 2-oxoglutarate/2-oxoacid ferredoxin oxidoreductase subunit alpha: MJO54_07990; 2-oxoglutarate/2-oxoacid ferredoxin oxidoreductase subunit beta: MJO54_07995.
* 2-Oxoglutarate <=> Succinyl-CoA. 2-Oxoglutarate + CoA + NAD+ <=> Succinyl-CoA + CO2 + NADH + H+ (R08549, EC 1.2.1.105). Catalysed by dihydrolipoyl dehydrogenase: lpdA; multifunctional 2-oxoglutarate metabolism enzyme: MJO54_06875.
* L-Glutamate <=> 2-Oxoglutarate. 2 L-Glutamate + NADP+ <=> L-Glutamine + 2-Oxoglutarate + NADPH + H+ (R00114, EC 1.4.1.13). Catalysed by glutamate synthase (NADPH) large chain: gltB (MJO54_22845); glutamate synthase (NADPH) small chain: MJO54_22840.
* L-Glutamate <=> L-Glutamyl 5-phosphate. ATP + L-Glutamate <=> ADP + L-Glutamyl 5-phosphate (R00239, EC 2.7.2.11). Catalysed by glutamate 5-kinase: proB (MJO54_08065).
* L-Glutamate <=> N-Acetyl-L-glutamate. Acetyl-CoA + L-Glutamate <=> CoA + N-Acetyl-L-glutamate (R00259, EC 2.3.1.1). Catalysed by amino-acid N-acetyltransferase: MJO54_14260; glutamate N-acetyltransferase / amino-acid N-acetyltransferase: argJ (MJO54_10495); N-acetylglutamate synthase: MJO54_02110.
* N-Acetyl-L-glutamate <=> N-Acetyl-L-glutamate 5-phosphate. ATP + N-Acetyl-L-glutamate <=> ADP + N-Acetyl-L-glutamate 5-phosphate (R02649, EC 2.7.2.8). Catalysed by acetylglutamate kinase: argB (MJO54_10500).
* L-Glutamate + L-Aspartate 4-semialdehyde <=> 2-Oxoglutarate + L-2,4-Diaminobutanoate (R06977, EC 2.6.1.76). Catalysed by diaminobutyrate-2-oxoglutarate transaminase: ectB (MJO54_15390).
* Uroporphyrinogen I <=> Coproporphyrinogen I. Uroporphyrinogen I <=> Coproporphyrinogen I + 4 CO2 (R04972, EC 4.1.1.37). Catalysed by uroporphyrinogen decarboxylase: hemE.
* Coproporphyrinogen III <=> Coproporphyrin III. Coproporphyrinogen III + 3 Oxygen <=> Coproporphyrin III + 3 Hydrogen peroxide (R04178, EC 1.3.3.15). Catalysed by protoporphyrinogen/coproporphyrinogen III oxidase: MJO54_13885.
* Protoporphyrin <=> Magnesium protoporphyrin. ATP + Protoporphyrin + Magnesium cation + H2O <=> ADP + Orthophosphate + Magnesium protoporphyrin + 2 H+ (R03877, EC 6.6.1.1). Catalysed by magnesium chelatase subunit D: MJO54_17960; magnesium chelatase subunit I: MJO54_05115.
* Heme <=> Heme O. Heme + H2O + trans,trans-Farnesyl diphosphate <=> Heme O + Diphosphate (R07411, EC 2.5.1.141). Catalysed by heme o synthase: MJO54_12665.
* Heme O <=> Heme A. Heme O + H2O + 2 Acceptor <=> Heme A + 2 Reduced acceptor (R07412, EC 1.17.99.9). Catalysed by heme a synthase: MJO54_12630.
* Heme <=> Biliverdin. Heme + 6 Reduced ferredoxin + 3 Oxygen + 6 H+ <=> Biliverdin + Fe2+ + CO + 6 Oxidized ferredoxin + 3 H2O (R11579, EC 1.14.15.20). Catalysed by heme oxygenase (biliverdin-producing, ferredoxin): MJO54_10530.
* 3-Phospho-D-glycerate <=> 3-Phospho-D-glyceroyl phosphate. ATP + 3-Phospho-D-glycerate <=> ADP + 3-Phospho-D-glyceroyl phosphate (R01512, EC 2.7.2.3). Catalysed by phosphoglycerate kinase: MJO54_12710.
* 3-Phospho-D-glycerate <=> 3-Phosphonooxypyruvate. 3-Phospho-D-glycerate + NAD+ <=> 3-Phosphonooxypyruvate + NADH + H+ (R01513, EC 1.1.1.95). Catalysed by D-3-phosphoglycerate dehydrogenase / 2-oxoglutarate reductase: serA (MJO54_15500).
* L-Serine <=> Pyruvate. L-Serine <=> Pyruvate + Ammonia (R00220, EC 4.3.1.19). Catalysed by threonine dehydratase: MJO54_02350, ilvA (MJO54_12165).
* L-Serine <=> O-Phospho-L-serine. O-Phospho-L-serine + H2O <=> L-Serine + Orthophosphate (R00582, EC 3.1.3.3). Catalysed by phosphoserine phosphatase: serB (MJO54_15875).
* O-Phospho-L-serine <=> 3-Phosphonooxypyruvate. O-Phospho-L-serine + 2-Oxoglutarate <=> 3-Phosphonooxypyruvate + L-Glutamate (R04173, EC 2.6.1.52). Catalysed by phosphoserine aminotransferase: serC (MJO54_04385).
* L-Serine <=> L-Cysteine. L-Serine + Hydrogen sulfide <=> L-Cysteine + H2O (R00891, EC 4.2.1.22). Catalysed by cystathionine beta-synthase: MJO54_05865.
* L-Serine <=> L-Cystathionine. L-Serine + L-Homocysteine <=> L-Cystathionine + H2O (R01290, EC 4.2.1.22). Catalysed by cystathionine beta-synthase: MJO54_05865.
* L-Cystathionine <=> L-Homocysteine. L-Cystathionine + H2O <=> L-Homocysteine + Ammonia + Pyruvate (R01286, EC 4.4.1.13). Catalysed by cysteine-S-conjugate beta-lyase: MJO54_06975.
* L-Homocysteine <=> L-Methionine. 5-Methyltetrahydrofolate + L-Homocysteine <=> Tetrahydrofolate + L-Methionine (R00946, EC 2.1.1.13). Catalysed by 5-methyltetrahydrofolate--homocysteine methyltransferase: metH (MJO54_10130).
* 2-(2'-Methylthio)ethylmalic acid <=> 3-(2'-Methylthio)ethylmalic acid (R08620, EC 4.2.1.170). Catalysed by 3-isopropylmalate/(R)-2-methylmalate dehydratase large subunit: leuC.
* 2-Oxo-5-methylthiopentanoic acid <=> Homomethionine. 2-Oxo-5-methylthiopentanoic acid + L-Amino acid <=> Homomethionine + 2-Oxo acid (R08622, EC 2.6.1.-). Catalysed by branched-chain amino acid aminotransferase: MJO54_09515.
* L-Homocysteine <=> L-Methionine. 5-Methyltetrahydropteroyltri-L-glutamate + L-Homocysteine <=> Tetrahydropteroyltri-L-glutamate + L-Methionine (R04405, EC 2.1.1.14). Catalysed by 5-methyltetrahydropteroyltriglutamate--homocysteine methyltransferase: metE (MJO54_06360).
* L-Homocysteine <=> L-Methionine. S-Methyl-L-methionine + L-Homocysteine <=> 2 L-Methionine (R11063, EC 2.1.1.10). Catalysed by homocysteine S-methyltransferase: mmuM (MJO54_07980).
* D-Glycerate <=> 2-Phospho-D-glycerate. D-Glycerate + ATP <=> 2-Phospho-D-glycerate + ADP (R08572, EC 2.7.1.165). Catalysed by glycerate 2-kinase: MJO54_09540.
* 2-Phospho-D-glycerate <=> Phosphoenolpyruvate. 2-Phospho-D-glycerate <=> Phosphoenolpyruvate + H2O (R00658, EC 4.2.1.11). Catalysed by enolase 1/2/3: eno (MJO54_05565).
* 2-Phospho-D-glycerate <=> 3-Phospho-D-glycerate (R01518, EC 5.4.2.11). Catalysed by 2,3-bisphosphoglycerate-dependent phosphoglycerate mutase: MJO54_02785.
* Ammonia <=> L-Glutamine. L-Glutamine + H2O <=> L-Glutamate + Ammonia (R00256, EC 3.5.1.2, 6.3.5.5). Catalysed by glutaminase: glsA (MJO54_07310); carbamoyl-phosphate synthase large subunit: carB; carbamoyl-phosphate synthase small subunit: carA; phosphoribosylformylglycinamidine synthase subunit PurQ / glutaminase: purQ (MJO54_20095).
* L-Proline <=> (S)-1-Pyrroline-5-carboxylate. L-Proline + NAD+ <=> (S)-1-Pyrroline-5-carboxylate + NADH + H+ (R01248, EC 1.5.1.2). Catalysed by pyrroline-5-carboxylate reductase: proC (MJO54_02865).
* L-Proline <=> (S)-1-Pyrroline-5-carboxylate. L-Proline + NADP+ <=> (S)-1-Pyrroline-5-carboxylate + NADPH + H+ (R01251, EC 1.5.1.2). Catalysed by pyrroline-5-carboxylate reductase: proC.
* ATP + Glycerol <=> ADP + sn-Glycerol 3-phosphate (R00847, EC 2.7.1.30). Catalysed by glycerol kinase: glpK (MJO54_21625).
* Links sn-Glycerol 3-phosphate and Glycerol. sn-Glycerol 3-phosphate + H2O <=> Glycerol + Orthophosphate (R00841, EC 3.1.3.21). Catalysed by glycerol-1-phosphatase: MJO54_10610.
* Links 1-Acylglycerol and Glycerol. 1-Acylglycerol + H2O <=> Glycerol + Fatty acid (R01351, EC 3.1.1.23). Catalysed by acylglycerol lipase: MJO54_00780.
* Links D-Glyceraldehyde and D-Glycerate. D-Glyceraldehyde + NAD+ + H2O <=> D-Glycerate + NADH + H+ (R01752, EC 1.2.1.3). Catalysed by aldehyde dehydrogenase (NAD+): MJO54_01000, MJO54_15770, MJO54_19150, MJO54_19595, MJO54_19820, MJO54_20255, MJO54_22975.
* Links Triacylglycerol and 1,2-Diacyl-sn-glycerol. Triacylglycerol + H2O <=> 1,2-Diacyl-sn-glycerol + Fatty acid (R02250, EC 3.1.1.3). Catalysed by triacylglycerol lipase: MJO54_12290.
* CDP-diacylglycerol <=> Phosphatidylserine. CDP-diacylglycerol + L-Serine <=> CMP + Phosphatidylserine (R01800, EC 2.7.8.8). Catalysed by CDP-diacylglycerol---serine O-phosphatidyltransferase: pssA (MJO54_02195).
* Phosphatidylserine <=> Phosphatidylethanolamine. Phosphatidylserine <=> Phosphatidylethanolamine + CO2 (R02055, EC 4.1.1.65). Catalysed by phosphatidylserine decarboxylase: MJO54_02200.
* Phosphatidate <=> CDP-diacylglycerol. CTP + Phosphatidate <=> Diphosphate + CDP-diacylglycerol (R01799, EC 2.7.7.41). Catalysed by phosphatidate cytidylyltransferase: MJO54_14830.
* Phosphatidate <=> 1-Acyl-sn-glycerol 3-phosphate. Phosphatidate + CoA <=> 1-Acyl-sn-glycerol 3-phosphate + Acyl-CoA (R02241, EC 2.3.1.51). Catalysed by 1-acyl-sn-glycerol-3-phosphate acyltransferase: MJO54_09665.
* 1,2-Diacyl-sn-glycerol <=> Phosphatidate. ATP + 1,2-Diacyl-sn-glycerol <=> ADP + Phosphatidate (R02240, EC 2.7.1.107). Catalysed by diacylglycerol kinase (ATP): MJO54_09120.
* Links Triacylglycerol and 1,2-Diacyl-sn-glycerol. Triacylglycerol + CoA <=> 1,2-Diacyl-sn-glycerol + Acyl-CoA (R02251, EC 2.3.1.20). Catalysed by wax synthase / diacylglycerol O-acyltransferase: MJO54_00960, MJO54_07790, MJO54_14270, MJO54_14955, MJO54_14960, MJO54_16875, MJO54_20370, MJO54_20555, MJO54_21975; diacylglycerol O-acyltransferase / trehalose O-mycolyltransferase / mycolyltransferase Ag85: MJO54_11295, MJO54_17530, MJO54_22555, MJO54_22870.
* ADP <=> ATP. ATP + NDP <=> ADP + Nucleoside triphosphate (R00331, EC 2.7.4.6). Catalysed by nucleoside-diphosphate kinase: ndk (MJO54_08040).
* L-Glutamate 5-semialdehyde <=> L-Glutamyl 5-phosphate. L-Glutamate 5-semialdehyde + Orthophosphate + NADP+ <=> L-Glutamyl 5-phosphate + NADPH + H+ (R03313, EC 1.2.1.41). Catalysed by glutamate-5-semialdehyde dehydrogenase: MJO54_08130.
* N-Acetyl-L-glutamate 5-semialdehyde <=> N-Acetyl-L-glutamate 5-phosphate. N-Acetyl-L-glutamate 5-semialdehyde + Orthophosphate + NADP+ <=> N-Acetyl-L-glutamate 5-phosphate + NADPH + H+ (R03443, EC 1.2.1.38). Catalysed by N-acetyl-gamma-glutamyl-phosphate reductase: argC (MJO54_10490).

Name of this pathway: Biosynthesis of secondary metabolites - Mycolicibacter virginiensis
KEGG pathway mvm01110
